Others in Salmonella enterica subsp enterica serovar Enteritidis str 77 1427
Subsystem of AGORA2 Salmonella enterica subsp enterica serovar Enteritidis str 77 1427, a genome-scale metabolic model of Salmonella enterica subsp enterica serovar Enteritidis str 77 1427, version 2.01. It holds 5 reactions and 6 genes.

1. Carnityl-CoA dehydratse (CRNCDH), EC 4.2.1.149
   L-Carnitinyl-CoA <=> crotonobetainyl-CoA + H2O  (cytosol)
   Genes: SEEE1427_RS08085

2. 2,3-dihydroxybenzoate adenylate synthase (DHBS), EC 2.7.7.58
   2,3-Dihydroxybenzoate + ATP + H+ => (2,3-Dihydroxybenzoyl)adenylate + Diphosphate  (cytosol)
   Genes: SEEE1427_RS10615

3. NADPH protein-disulfide oxidoreductase (PRODTHLOX)
   NADP+ + Protein dithiol <=> H+ + NADPH + Protein disulfide  (cytosol)
   Genes: SEEE1427_RS06370

4. Tricarballylate oxidase (TCBO)
   Ubiquinone-8 + Tricarballylate => cis-Aconitate + Ubiquinol-8  (cytosol)
   Genes: SEEE1427_RS11095 and SEEE1427_RS11090

5. Peptide-methionine thioredoxin-disulfide S-oxidoreductase (TRDOXOX)
   H2O + Peptide-L-methionine + Oxidized thioredoxin <=> Peptide-L-methionine (R)-S-oxide + Reduced thioredoxin  (cytosol)
   Genes: SEEE1427_RS16865